One subsystem of SRR9220351.asm1 (Gibbons-Lab/2021_microbiome_course_data), a genome-scale metabolic model of an organism or community that the file does not name: 5 reactions and 6 genes.
The model file names no subsystems; reactions are grouped by the subsystem or pathway that their identifiers have in BiGG, VMH, KEGG or MetaCyc, so a group may be only a fragment of its pathway.

- H2O + Salicin 6-phosphate ⇌ 2-(Hydroxymethyl)phenol + Beta D glucose 6 phosphate in the cytosol. Salicin 6-phosphate glucohydrolase, encoded by k141_29_15.
- H+ + Pyruvate + Thiamine diphosphate → CO2 + Hydroxy ethyl Thiamin diphosphate in the cytosol. Acetolactate synthase (EC 2.2.1.6), encoded by k141_200_55 and k141_200_56.
- Glyceraldehyde 3-phosphate + NAD+ + Phosphate → 3-Phospho-D-glyceroyl phosphate + NADH + H+ in the cytosol. Glyceraldehyde-3-phosphate dehydrogenase, encoded by k141_106_13.
- ATP + Sedoheptulose 7-phosphate → ADP + Sedoheptulose 1,7-bisphosphate + H+ in the cytosol. Phosphofructokinase (s7p), encoded by k141_37_2.
- H2O + Menaquinone 7 + Pyruvate → Acetate + CO2 + Menaquinol 7 in the cytosol. Pyruvate:menaquinone oxidoreductase, encoded by k141_119_5.

Subsystem: Energy Production and Conversion